Oxidative Phosphorylation in an organism or community that the file does not name
Subsystem of C_comes (behzadk/ParaGEM), a genome-scale metabolic model of an organism or community that the file does not name. It holds 5 reactions and 4 genes.
The model file names no subsystems; reactions are grouped by the subsystem or pathway that their identifiers have in BiGG, VMH, KEGG or MetaCyc, so a group may be only a fragment of its pathway.

reaction | equation | compartment | EC | gene rule | PMID
Calcium transport via ABC system | ATP [cytosol] + H2O [cytosol] + Calcium [extracellular space] => ADP [cytosol] + Calcium [cytosol] + H+ [cytosol] + Phosphate [cytosol] | several | 3.6.3.8 | EEG88314_1 or EEG89424_1 | -
L-Lactate dehydrogenase (ubiquinone) | L-Lactate + Ubiquinone-8 => Pyruvate + Ubiquinol-8 | cytosol | 1.1.2.3 | EEG89911_1 | -
L-Lactate dehydrogenase (menaquinone) | L-Lactate + Menaquinone 8 => Menaquinol 8 + Pyruvate | cytosol | 1.1.2.3 | EEG89911_1 | -
Trimethylamine N-oxide reductase (demethylmenaquinol 8) (periplasm) | 2-Demethylmenaquinol 8 [cytosol] + H+ [periplasm] + Trimethylamine N-oxide [periplasm] => 2-Demethylmenaquinone 8 [cytosol] + H2O [periplasm] + Trimethylamine [periplasm] | several | - | - | -
Thioredoxin reductase (NADPH) | H+ + NADPH + Oxidized thioredoxin => NADP+ + Reduced thioredoxin | cytosol | 1.8.1.9 | EEG89618_1 | -